Propanoate metabolism in Lactiplantibacillus plantarum
Subsystem of Lactobacillus plantarum strain Lp998 (Tjmoutinho/Lactobacillus), a genome-scale metabolic model of Lactiplantibacillus plantarum. It holds 8 reactions and 13 genes.
The model file names no subsystems; reactions are grouped by the subsystem or pathway that their identifiers have in BiGG, VMH, KEGG or MetaCyc, so a group may be only a fragment of its pathway.

reaction | equation | compartment | EC | gene rule | PMID
rxn00678_c: (S)-2-Methyl-3-oxopropanoyl-CoA:pyruvate carboxyltransferase | Pyruvate + D-methylmalonyl-CoA <-> Oxaloacetate + Propionyl-CoA | cytosol | 2.1.3.1 | 1590_._484_._peg_._1259 | -
rxn00258_c: Malonyl-CoA:pyruvate carboxytransferase | Pyruvate + Malonyl-CoA <-> Acetyl-CoA + Oxaloacetate | cytosol | 2.1.3.1 | 1590_._484_._peg_._1259 | -
rxn04794_c: propanoyl-CoA:formate C-propanoyltransferase | CoA + 2-Oxobutyrate <-> Formate + Propionyl-CoA | cytosol | 2.3.1.-, 2.3.1.54 | 1590_._484_._peg_._1168 | -
rxn00670_c: propanoyl-CoA:phosphate propanoyltransferase | Phosphate + Propionyl-CoA <-> CoA + Propionyl phosphate | cytosol | 2.3.1.-, 2.3.1.222, 2.3.1.8 | 1590_._484_._peg_._246 | -
rxn00985_c: ATP:propanoate phosphotransferase | ATP + Propionate <-> ADP + Propionyl phosphate | cytosol | 2.7.2.1, 2.7.2.15 | 1590_._484_._peg_._1061 or 1590_._484_._peg_._2258 or 1590_._484_._peg_._3049 | -
rxn00532_c: 3-oxopropanoate:NADP+ oxidoreductase (CoA-malonylating) | NADP + CoA + 3-Oxopropanoate <-> NADPH + H+ + Malonyl-CoA | cytosol | 1.2.1.-, 1.2.1.18, 1.2.1.75 | 1590_._484_._peg_._1357 | -
rxn01710_c: Propane-1,3-diol:NAD+ 1-oxidoreductase | NADH + H+ + Propanal <-> NAD + Optal | cytosol | 1.1.1.1, 1.1.1.202 | 1590_._484_._peg_._704 | -
rxn00741_c: 2-Hydroxybutyrate:NAD+ oxidoreductase | NAD + 2-Hydroxybutyrate <-> NADH + H+ + 2-Oxobutyrate | cytosol | 1.1.1.27 | 1590_._484_._peg_._1017 or 1590_._484_._peg_._1619 or 1590_._484_._peg_._1985 or 1590_._484_._peg_._2355 or 1590_._484_._peg_._742 | -